Biosynthesis of secondary metabolites - Pseudomonas poae (part 1 of 3)
KEGG pathway ppz01110
Organism: Pseudomonas poae (Prokaryotes > Bacteria > other Gammaproteobacteria > Pseudomonas)
Derived from the reference map by orthology, which does not show that the pathway is active here.
Class: Pathway map

[Valine/isoleucine biosynthesis, pyruvate => valine / 2-oxobutanoate => isoleucine (module M00019, complete in this genome)]
1. Pyruvate <=> (S)-2-Acetolactate. (S)-2-Acetolactate + CO2 <=> 2 Pyruvate (R00226, EC 2.2.1.6). Catalysed by acetolactate synthase I/II/III large subunit: H045_07745, H045_16670; acetolactate synthase I/III small subunit: ilvH (H045_16665).
2. (S)-2-Acetolactate <=> 3-Hydroxy-3-methyl-2-oxobutanoic acid (R05071, EC 1.1.1.86). Catalysed by ketol-acid reductoisomerase: H045_16660.
3. 3-Hydroxy-3-methyl-2-oxobutanoic acid <=> (R)-2,3-Dihydroxy-3-methylbutanoate. (R)-2,3-Dihydroxy-3-methylbutanoate + NADP+ <=> 3-Hydroxy-3-methyl-2-oxobutanoic acid + NADPH + H+ (R04440, EC 1.1.1.86). Catalysed by ketol-acid reductoisomerase: H045_16660.
* Alternative to steps 2-3: (S)-2-Acetolactate => (R)-2,3-Dihydroxy-3-methylbutanoate. (R)-2,3-Dihydroxy-3-methylbutanoate + NADP+ <=> (S)-2-Acetolactate + NADPH + H+ (R04439, EC 1.1.1.86). Catalysed by ketol-acid reductoisomerase: H045_16660.
4. (R)-2,3-Dihydroxy-3-methylbutanoate <=> 3-Methyl-2-oxobutanoic acid. (R)-2,3-Dihydroxy-3-methylbutanoate <=> 3-Methyl-2-oxobutanoic acid + H2O (R04441, EC 4.2.1.9). Catalysed by dihydroxy-acid dehydratase: H045_19400.
5. 3-Methyl-2-oxobutanoic acid <=> L-Valine. L-Valine + 2-Oxoglutarate <=> 3-Methyl-2-oxobutanoic acid + L-Glutamate (R01214, EC 2.6.1.42). Catalysed by branched-chain amino acid aminotransferase: H045_11895.
6. New starting compound: 2-Oxobutanoate <=> (S)-2-Aceto-2-hydroxybutanoate. Pyruvate + 2-Oxobutanoate <=> (S)-2-Aceto-2-hydroxybutanoate + CO2 (R08648, EC 2.2.1.6). Catalysed by acetolactate synthase I/II/III large subunit: H045_07745, H045_16670; acetolactate synthase I/III small subunit: ilvH.
7. (S)-2-Aceto-2-hydroxybutanoate <=> (R)-3-Hydroxy-3-methyl-2-oxopentanoate (R05069, EC 1.1.1.86). Catalysed by ketol-acid reductoisomerase: H045_16660.
8. (R)-3-Hydroxy-3-methyl-2-oxopentanoate <=> (R)-2,3-Dihydroxy-3-methylpentanoate. (R)-2,3-Dihydroxy-3-methylpentanoate + NADP+ <=> (R)-3-Hydroxy-3-methyl-2-oxopentanoate + NADPH + H+ (R05068, EC 1.1.1.86). Catalysed by ketol-acid reductoisomerase: H045_16660.
9. (R)-2,3-Dihydroxy-3-methylpentanoate <=> (S)-3-Methyl-2-oxopentanoic acid. (R)-2,3-Dihydroxy-3-methylpentanoate <=> (S)-3-Methyl-2-oxopentanoic acid + H2O (R05070, EC 4.2.1.9). Catalysed by dihydroxy-acid dehydratase: H045_19400.
10. (S)-3-Methyl-2-oxopentanoic acid <=> L-Isoleucine. L-Isoleucine + 2-Oxoglutarate <=> (S)-3-Methyl-2-oxopentanoic acid + L-Glutamate (R02199, EC 2.6.1.42). Catalysed by branched-chain amino acid aminotransferase: H045_11895.

[Histidine biosynthesis, PRPP => histidine (module M00026, complete in this genome)]
1. 5-Phospho-alpha-D-ribose 1-diphosphate <=> 1-(5-Phospho-D-ribosyl)-ATP. 1-(5-Phospho-D-ribosyl)-ATP + Diphosphate <=> ATP + 5-Phospho-alpha-D-ribose 1-diphosphate (R01071, EC 2.4.2.17). Catalysed by ATP phosphoribosyltransferase: hisG (H045_01245); ATP phosphoribosyltransferase regulatory subunit: hisZ (H045_23465).
2. 1-(5-Phospho-D-ribosyl)-ATP <=> Phosphoribosyl-AMP. 1-(5-Phospho-D-ribosyl)-ATP + H2O <=> Phosphoribosyl-AMP + Diphosphate (R04035, EC 3.6.1.31). Catalysed by phosphoribosyl-ATP pyrophosphohydrolase: hisE (H045_22775).
3. Phosphoribosyl-AMP <=> 5-(5-Phospho-D-ribosylaminoformimino)-1-(5-phosphoribosyl)-imidazole-4-carboxamide. Phosphoribosyl-AMP + H2O <=> 5-(5-Phospho-D-ribosylaminoformimino)-1-(5-phosphoribosyl)-imidazole-4-carboxamide (R04037, EC 3.5.4.19). Catalysed by phosphoribosyl-AMP cyclohydrolase: hisI (H045_22780).
4. 5-(5-Phospho-D-ribosylaminoformimino)-1-(5-phosphoribosyl)-imidazole-4-carboxamide <=> N-(5'-Phospho-D-1'-ribulosylformimino)-5-amino-1-(5''-phospho-D-ribosyl)-4-imidazolecarboxamide (R04640, EC 5.3.1.16). Catalysed by phosphoribosylformimino-5-aminoimidazole carboxamide ribotide isomerase: H045_22525.
5. N-(5'-Phospho-D-1'-ribulosylformimino)-5-amino-1-(5''-phospho-D-ribosyl)-4-imidazolecarboxamide <=> D-erythro-1-(Imidazol-4-yl)glycerol 3-phosphate. N-(5'-Phospho-D-1'-ribulosylformimino)-5-amino-1-(5''-phospho-D-ribosyl)-4-imidazolecarboxamide + L-Glutamine <=> D-erythro-1-(Imidazol-4-yl)glycerol 3-phosphate + 1-(5'-Phosphoribosyl)-5-amino-4-imidazolecarboxamide + L-Glutamate (R04558, EC 4.3.2.10). Catalysed by imidazole glycerol-phosphate synthase subunit HisF: H045_22530; imidazole glycerol-phosphate synthase subunit HisH: hisH (H045_22515).
6. D-erythro-1-(Imidazol-4-yl)glycerol 3-phosphate <=> 3-(Imidazol-4-yl)-2-oxopropyl phosphate. D-erythro-1-(Imidazol-4-yl)glycerol 3-phosphate <=> 3-(Imidazol-4-yl)-2-oxopropyl phosphate + H2O (R03457, EC 4.2.1.19). Catalysed by imidazoleglycerol-phosphate dehydratase: hisB (H045_22510).
7. 3-(Imidazol-4-yl)-2-oxopropyl phosphate <=> L-Histidinol phosphate. L-Histidinol phosphate + 2-Oxoglutarate <=> 3-(Imidazol-4-yl)-2-oxopropyl phosphate + L-Glutamate (R03243, EC 2.6.1.9). Catalysed by histidinol-phosphate aminotransferase: H045_01255, H045_04635, H045_16355.
8. L-Histidinol phosphate <=> L-Histidinol. L-Histidinol phosphate + H2O <=> L-Histidinol + Orthophosphate (R03013, EC 3.1.3.15). Catalysed by histidinol-phosphatase: H045_05825, H045_19495.
9. L-Histidinol <=> L-Histidinal. L-Histidinol + NAD+ <=> L-Histidinal + NADH + H+ (R03012, EC 1.1.1.23). Catalysed by histidinol dehydrogenase: hisD (H045_01250).
10. L-Histidinal <=> L-Histidine. L-Histidinal + H2O + NAD+ <=> L-Histidine + NADH + H+ (R01163, EC 1.1.1.23). Catalysed by histidinol dehydrogenase: hisD.

[Heme biosynthesis, plants and bacteria, glutamate => heme (module M00121, complete in this genome)]
1. L-Glutamate <=> L-Glutamyl-tRNA(Glu). tRNA(Glu) + L-Glutamate + ATP <=> L-Glutamyl-tRNA(Glu) + Diphosphate + AMP (R05578, EC 6.1.1.17). Catalysed by glutamyl-tRNA synthetase: gltX (H045_12255).
2. L-Glutamyl-tRNA(Glu) <=> (S)-4-Amino-5-oxopentanoate. L-Glutamyl-tRNA(Glu) + NADPH + H+ <=> (S)-4-Amino-5-oxopentanoate + tRNA(Glu) + NADP+ (R04109, EC 1.2.1.70). Catalysed by glutamyl-tRNA reductase: hemA (H045_00510).
3. (S)-4-Amino-5-oxopentanoate <=> 5-Aminolevulinate. 5-Aminolevulinate <=> (S)-4-Amino-5-oxopentanoate (R02272, EC 5.4.3.8). Catalysed by glutamate-1-semialdehyde 2,1-aminomutase: H045_07905, H045_17395.
4. 5-Aminolevulinate <=> Porphobilinogen. 2 5-Aminolevulinate <=> Porphobilinogen + 2 H2O (R00036, EC 4.2.1.24). Catalysed by porphobilinogen synthase: H045_06245, H045_19895.
5. Porphobilinogen <=> Hydroxymethylbilane. 4 Porphobilinogen + H2O <=> Hydroxymethylbilane + 4 Ammonia (R00084, EC 2.5.1.61). Catalysed by hydroxymethylbilane synthase: hemC (H045_19975).
6. Hydroxymethylbilane <=> Uroporphyrinogen III. Hydroxymethylbilane <=> Uroporphyrinogen III + H2O (R03165, EC 4.2.1.75). Catalysed by uroporphyrinogen-III synthase: H045_19970.
7. Uroporphyrinogen III <=> Coproporphyrinogen III. Uroporphyrinogen III <=> Coproporphyrinogen III + 4 CO2 (R03197, EC 4.1.1.37). Catalysed by uroporphyrinogen decarboxylase: hemE (H045_22960).
8. Coproporphyrinogen III <=> Protoporphyrinogen IX. Coproporphyrinogen III + Oxygen <=> Protoporphyrinogen IX + 2 CO2 + 2 H2O (R03220, EC 1.3.3.3). Catalysed by coproporphyrinogen III oxidase: H045_21230. Alternatively: Coproporphyrinogen III + 2 S-Adenosyl-L-methionine <=> Protoporphyrinogen IX + 2 CO2 + 2 L-Methionine + 2 5'-Deoxyadenosine (R06895, EC 1.3.98.3). Catalysed by oxygen-independent coproporphyrinogen III oxidase: H045_13680.
9. Protoporphyrinogen IX => Protoporphyrin. Protoporphyrinogen IX + 3 Acceptor <=> Protoporphyrin + 3 Reduced acceptor (R12605, EC 1.3.99.-). Catalysed by protoporphyrinogen IX oxidase: H045_18125.
10. Protoporphyrin <=> Heme. Protoporphyrin + Fe2+ <=> Heme + 2 H+ (R00310, EC 4.98.1.1). Catalysed by protoporphyrin/coproporphyrin ferrochelatase: hemH (H045_00605).

[Riboflavin biosynthesis, plants and bacteria, GTP => riboflavin/FMN/FAD (module M00125, complete in this genome)]
1. GTP <=> 2,5-Diamino-6-(5-phospho-D-ribosylamino)pyrimidin-4(3H)-one. GTP + 4 H2O <=> Formate + 2,5-Diamino-6-(5-phospho-D-ribosylamino)pyrimidin-4(3H)-one + 2 Orthophosphate (R00425, EC 3.5.4.25). Catalysed by GTP cyclohydrolase II: ribA (H045_17715); 3,4-dihydroxy 2-butanone 4-phosphate synthase / GTP cyclohydrolase II: H045_17740.
2. 2,5-Diamino-6-(5-phospho-D-ribosylamino)pyrimidin-4(3H)-one <=> 5-Amino-6-(5'-phosphoribosylamino)uracil. 2,5-Diamino-6-(5-phospho-D-ribosylamino)pyrimidin-4(3H)-one + H2O <=> 5-Amino-6-(5'-phosphoribosylamino)uracil + Ammonia (R03459, EC 3.5.4.26). Catalysed by diaminohydroxyphosphoribosylaminopyrimidine deaminase / 5-amino-6-(5-phosphoribosylamino)uracil reductase: H045_17750.
3. 5-Amino-6-(5'-phosphoribosylamino)uracil <=> 5-Amino-6-(5'-phospho-D-ribitylamino)uracil. 5-Amino-6-(5'-phospho-D-ribitylamino)uracil + NADP+ <=> 5-Amino-6-(5'-phosphoribosylamino)uracil + NADPH + H+ (R03458, EC 1.1.1.193). Catalysed by diaminohydroxyphosphoribosylaminopyrimidine deaminase / 5-amino-6-(5-phosphoribosylamino)uracil reductase: H045_17750.
4. 5-Amino-6-(5'-phospho-D-ribitylamino)uracil <=> 5-Amino-6-(1-D-ribitylamino)uracil. 5-Amino-6-(5'-phospho-D-ribitylamino)uracil + H2O <=> 5-Amino-6-(1-D-ribitylamino)uracil + Orthophosphate (R07280, EC 3.1.3.104). Catalysed by FMN hydrolase / 5-amino-6-(5-phospho-D-ribitylamino)uracil phosphatase: H045_20050.
5. New starting compound: D-Ribulose 5-phosphate <=> L-3,4-Dihydroxybutan-2-one 4-phosphate. D-Ribulose 5-phosphate <=> L-3,4-Dihydroxybutan-2-one 4-phosphate + Formate (R07281, EC 4.1.99.12). Catalysed by 3,4-dihydroxy 2-butanone 4-phosphate synthase / GTP cyclohydrolase II: H045_17740.
6. 5-Amino-6-(1-D-ribitylamino)uracil + L-3,4-Dihydroxybutan-2-one 4-phosphate <=> 6,7-Dimethyl-8-(D-ribityl)lumazine. 5-Amino-6-(1-D-ribitylamino)uracil + L-3,4-Dihydroxybutan-2-one 4-phosphate <=> 6,7-Dimethyl-8-(D-ribityl)lumazine + 2 H2O + Orthophosphate (R04457, EC 2.5.1.78). Catalysed by 6,7-dimethyl-8-ribityllumazine synthase: H045_14795, ribH (H045_17735).
7. 6,7-Dimethyl-8-(D-ribityl)lumazine <=> Riboflavin. 2 6,7-Dimethyl-8-(D-ribityl)lumazine <=> Riboflavin + 5-Amino-6-(1-D-ribitylamino)uracil (R00066, EC 2.5.1.9). Catalysed by riboflavin synthase: H045_17745.
8. Riboflavin <=> FMN. ATP + Riboflavin <=> ADP + FMN (R00549, EC 2.7.1.26). Catalysed by riboflavin kinase / FMN adenylyltransferase: H045_00660.
9. FMN <=> FAD. ATP + FMN <=> Diphosphate + FAD (R00161, EC 2.7.7.2). Catalysed by riboflavin kinase / FMN adenylyltransferase: H045_00660.

[Ubiquinone biosynthesis, prokaryotes, chorismate (+ polyprenyl-PP) => ubiquinol (module M00117, complete in this genome)]
1. Chorismate <=> 4-Hydroxybenzoate. 4-Hydroxybenzoate + Pyruvate <=> Chorismate (R01302, EC 4.1.3.40). Catalysed by chorismate lyase: H045_20535.
2. 4-Hydroxybenzoate + all-trans-Polyprenyl diphosphate <=> 4-Hydroxy-3-polyprenylbenzoate. all-trans-Polyprenyl diphosphate + 4-Hydroxybenzoate <=> 4-Hydroxy-3-polyprenylbenzoate + Diphosphate (R05000, EC 2.5.1.39). Catalysed by 4-hydroxybenzoate polyprenyltransferase: ubiA (H045_20540).
3. 4-Hydroxy-3-polyprenylbenzoate <=> 2-Polyprenylphenol. 2-Polyprenylphenol + CO2 <=> 4-Hydroxy-3-polyprenylbenzoate (R04985, EC 4.1.1.98). Catalysed by 4-hydroxy-3-polyprenylbenzoate decarboxylase: H045_19840; flavin prenyltransferase: H045_17580.
4. 2-Polyprenylphenol <=> 2-Polyprenyl-6-hydroxyphenol. 2-Polyprenylphenol + NADPH + H+ + Oxygen <=> 2-Polyprenyl-6-hydroxyphenol + NADP+ + H2O (R08768, EC 1.14.13.240). Catalysed by 2-polyprenylphenol 6-hydroxylase: H045_19760.
5. 2-Polyprenyl-6-hydroxyphenol <=> 2-Polyprenyl-6-methoxyphenol. 2-Polyprenyl-6-hydroxyphenol + S-Adenosyl-L-methionine <=> 2-Polyprenyl-6-methoxyphenol + S-Adenosyl-L-homocysteine (R08769, EC 2.1.1.222). Catalysed by 2-polyprenyl-6-hydroxyphenyl methylase / 3-demethylubiquinone-9 3-methyltransferase: H045_04600.
6. 2-Polyprenyl-6-methoxyphenol <=> 2-Methoxy-6-all-trans-polyprenyl-1,4-benzoquinol. 2-Polyprenyl-6-methoxyphenol + Oxygen <=> 2-Methoxy-6-all-trans-polyprenyl-1,4-benzoquinol + H2O (R12658, EC 1.14.13.-). Catalysed by 2-octaprenyl-6-methoxyphenol hydroxylase: H045_19765.
7. 2-Methoxy-6-all-trans-polyprenyl-1,4-benzoquinol <=> 5-Methoxy-2-methyl-3-(all-trans-polyprenyl)benzene-1,4-diol. S-Adenosyl-L-methionine + 2-Methoxy-6-all-trans-polyprenyl-1,4-benzoquinol <=> S-Adenosyl-L-homocysteine + 5-Methoxy-2-methyl-3-(all-trans-polyprenyl)benzene-1,4-diol (R09737, EC 2.1.1.201). Catalysed by demethylmenaquinone methyltransferase / 2-methoxy-6-polyprenyl-1,4-benzoquinol methylase: ubiE (H045_22795).
8. 5-Methoxy-2-methyl-3-(all-trans-polyprenyl)benzene-1,4-diol <=> 3-Demethylubiquinol. 5-Methoxy-2-methyl-3-(all-trans-polyprenyl)benzene-1,4-diol + Reduced acceptor + Oxygen <=> 3-Demethylubiquinol + Acceptor + H2O (R12067, EC 1.14.99.60). Catalysed by 3-demethoxyubiquinol 3-hydroxylase: H045_18145.
9. 3-Demethylubiquinol <=> Ubiquinol. S-Adenosyl-L-methionine + 3-Demethylubiquinol <=> S-Adenosyl-L-homocysteine + Ubiquinol (R12657, EC 2.1.1.64). Catalysed by 2-polyprenyl-6-hydroxyphenyl methylase / 3-demethylubiquinone-9 3-methyltransferase: H045_04600.

[Siroheme biosynthesis, glutamyl-tRNA => siroheme (module M00846, complete in this genome)]
1. L-Glutamyl-tRNA(Glu) <=> (S)-4-Amino-5-oxopentanoate. Reaction R04109 (hemA), as in step 2 of module M00121.
2. (S)-4-Amino-5-oxopentanoate <=> 5-Aminolevulinate. Reaction R02272 (H045_07905, H045_17395), as in step 3 of module M00121.
3. 5-Aminolevulinate <=> Porphobilinogen. Reaction R00036 (H045_06245, H045_19895), as in step 4 of module M00121.
4. Porphobilinogen <=> Hydroxymethylbilane. Reaction R00084 (hemC), as in step 5 of module M00121.
5. Hydroxymethylbilane <=> Uroporphyrinogen III. Reaction R03165 (H045_19970), as in step 6 of module M00121.
6. Uroporphyrinogen III <=> Precorrin 2. 2 S-Adenosyl-L-methionine + Uroporphyrinogen III <=> 2 S-Adenosyl-L-homocysteine + Precorrin 2 (R03194, EC 2.1.1.107). Catalysed by uroporphyrin-III C-methyltransferase / precorrin-2 dehydrogenase / sirohydrochlorin ferrochelatase: H045_11170; uroporphyrin-III C-methyltransferase: H045_13955; uroporphyrin-III C-methyltransferase: H045_19965.
7. Precorrin 2 <=> Sirohydrochlorin. Precorrin 2 + NAD+ <=> Sirohydrochlorin + NADH + H+ (R03947, EC 1.3.1.76). Catalysed by uroporphyrin-III C-methyltransferase / precorrin-2 dehydrogenase / sirohydrochlorin ferrochelatase: H045_11170.
8. Sirohydrochlorin <=> Siroheme. Siroheme + 2 H+ <=> Fe2+ + Sirohydrochlorin (R02864, EC 4.99.1.4). Catalysed by uroporphyrin-III C-methyltransferase / precorrin-2 dehydrogenase / sirohydrochlorin ferrochelatase: H045_11170.

[Shikimate pathway, phosphoenolpyruvate + erythrose-4P => chorismate (module M00022, complete in this genome)]
1. Phosphoenolpyruvate + D-Erythrose 4-phosphate <=> 2-Dehydro-3-deoxy-D-arabino-heptonate 7-phosphate. Phosphoenolpyruvate + D-Erythrose 4-phosphate + H2O <=> 2-Dehydro-3-deoxy-D-arabino-heptonate 7-phosphate + Orthophosphate (R01826, EC 2.5.1.54). Catalysed by 3-deoxy-7-phosphoheptulonate synthase: H045_04925, H045_04990, H045_06410.
2. 2-Dehydro-3-deoxy-D-arabino-heptonate 7-phosphate <=> 3-Dehydroquinate. 2-Dehydro-3-deoxy-D-arabino-heptonate 7-phosphate <=> 3-Dehydroquinate + Orthophosphate (R03083, EC 4.2.3.4). Catalysed by 3-dehydroquinate synthase: aroB (H045_22940).
3. 3-Dehydroquinate <=> 3-Dehydroshikimate. 3-Dehydroquinate <=> 3-Dehydroshikimate + H2O (R03084, EC 4.2.1.10). Catalysed by 3-dehydroquinate dehydratase II: H045_17235, H045_23880.
4. 3-Dehydroshikimate <=> Shikimate. Shikimate + NADP+ <=> 3-Dehydroshikimate + NADPH + H+ (R02413, EC 1.1.1.25). Catalysed by shikimate dehydrogenase: H045_06180, aroE (H045_21235).
5. Shikimate <=> Shikimate 3-phosphate. ATP + Shikimate <=> ADP + Shikimate 3-phosphate (R02412, EC 2.7.1.71). Catalysed by shikimate kinase: aroK (H045_22935).
6. Shikimate 3-phosphate <=> 5-O-(1-Carboxyvinyl)-3-phosphoshikimate. Phosphoenolpyruvate + Shikimate 3-phosphate <=> Orthophosphate + 5-O-(1-Carboxyvinyl)-3-phosphoshikimate (R03460, EC 2.5.1.19). Catalysed by 3-phosphoshikimate 1-carboxyvinyltransferase: H045_09960; cyclohexadieny/prephenate dehydrogenase / 3-phosphoshikimate 1-carboxyvinyltransferase: H045_04640.
7. 5-O-(1-Carboxyvinyl)-3-phosphoshikimate <=> Chorismate. 5-O-(1-Carboxyvinyl)-3-phosphoshikimate <=> Chorismate + Orthophosphate (R01714, EC 4.2.3.5). Catalysed by chorismate synthase: H045_12680.

[Tryptophan biosynthesis, chorismate => tryptophan (module M00023, complete in this genome)]
1. Chorismate <=> Anthranilate. Chorismate + Ammonia <=> Anthranilate + Pyruvate + H2O (R00985, EC 4.1.3.27). Catalysed by anthranilate synthase component I: H045_18190; anthranilate synthase component II: H045_18175. Alternatively: Chorismate + L-Glutamine <=> Anthranilate + Pyruvate + L-Glutamate (R00986, EC 4.1.3.27). Catalysed by anthranilate synthase component I: H045_18190; anthranilate synthase component II: H045_18175.
2. Anthranilate <=> N-(5-Phospho-D-ribosyl)anthranilate. N-(5-Phospho-D-ribosyl)anthranilate + Diphosphate <=> Anthranilate + 5-Phospho-alpha-D-ribose 1-diphosphate (R01073, EC 2.4.2.18). Catalysed by anthranilate phosphoribosyltransferase: trpD (H045_18170).
3. N-(5-Phospho-D-ribosyl)anthranilate <=> 1-(2-Carboxyphenylamino)-1-deoxy-D-ribulose 5-phosphate (R03509, EC 5.3.1.24). Catalysed by phosphoribosylanthranilate isomerase: H045_12175.
4. 1-(2-Carboxyphenylamino)-1-deoxy-D-ribulose 5-phosphate <=> Indoleglycerol phosphate. 1-(2-Carboxyphenylamino)-1-deoxy-D-ribulose 5-phosphate <=> Indoleglycerol phosphate + CO2 + H2O (R03508, EC 4.1.1.48). Catalysed by indole-3-glycerol phosphate synthase: trpC (H045_18165).
5. Indoleglycerol phosphate <=> L-Tryptophan. L-Serine + Indoleglycerol phosphate <=> L-Tryptophan + D-Glyceraldehyde 3-phosphate + H2O (R02722, EC 4.2.1.20). Catalysed by tryptophan synthase alpha chain: trpA (H045_21290); tryptophan synthase beta chain: H045_21295.

[Threonine biosynthesis, aspartate => homoserine => threonine (module M00018, complete in this genome)]
1. L-Aspartate <=> 4-Phospho-L-aspartate. ATP + L-Aspartate <=> ADP + 4-Phospho-L-aspartate (R00480, EC 2.7.2.4). Catalysed by aspartate kinase: H045_14780.
2. 4-Phospho-L-aspartate <=> L-Aspartate 4-semialdehyde. L-Aspartate 4-semialdehyde + Orthophosphate + NADP+ <=> 4-Phospho-L-aspartate + NADPH + H+ (R02291, EC 1.2.1.11). Catalysed by aspartate-semialdehyde dehydrogenase: H045_12195.
3. L-Aspartate 4-semialdehyde <=> L-Homoserine. L-Homoserine + NAD+ <=> L-Aspartate 4-semialdehyde + NADH + H+ (R01773, EC 1.1.1.3). Catalysed by homoserine dehydrogenase: H045_15860. Alternatively: L-Homoserine + NADP+ <=> L-Aspartate 4-semialdehyde + NADPH + H+ (R01775, EC 1.1.1.3). Catalysed by homoserine dehydrogenase: H045_15860.
4. L-Homoserine <=> O-Phospho-L-homoserine. ATP + L-Homoserine <=> ADP + O-Phospho-L-homoserine (R01771, EC 2.7.1.39). Catalysed by homoserine kinase type II: H045_21460.
5. O-Phospho-L-homoserine <=> L-Threonine. O-Phospho-L-homoserine + H2O <=> L-Threonine + Orthophosphate (R01466, EC 4.2.3.1). Catalysed by threonine synthase: H045_15855.

[Leucine biosynthesis, 2-oxoisovalerate => 2-oxoisocaproate (module M00432, complete in this genome)]
1. 3-Methyl-2-oxobutanoic acid + Acetyl-CoA <=> alpha-Isopropylmalate. alpha-Isopropylmalate + CoA <=> Acetyl-CoA + 3-Methyl-2-oxobutanoic acid + H2O (R01213, EC 2.3.3.13). Catalysed by 2-isopropylmalate synthase: H045_16120.
2. alpha-Isopropylmalate <=> (2R,3S)-3-Isopropylmalate. alpha-Isopropylmalate <=> 2-Isopropylmaleate + H2O (R03968, EC 4.2.1.33). Catalysed by 3-isopropylmalate/(R)-2-methylmalate dehydratase large subunit: H045_12215; 3-isopropylmalate/(R)-2-methylmalate dehydratase small subunit: leuD (H045_12210). Then: (2R,3S)-3-Isopropylmalate <=> 2-Isopropylmaleate + H2O (R04001, EC 4.2.1.33). Catalysed by 3-isopropylmalate/(R)-2-methylmalate dehydratase large subunit: H045_12215; 3-isopropylmalate/(R)-2-methylmalate dehydratase small subunit: leuD.
3. (2R,3S)-3-Isopropylmalate => 4-Methyl-2-oxopentanoate. (2R,3S)-3-Isopropylmalate + NAD+ <=> (2S)-2-Isopropyl-3-oxosuccinate + NADH + H+ (R04426, EC 1.1.1.85). Catalysed by 3-isopropylmalate dehydrogenase: H045_12200. Then: 4-Methyl-2-oxopentanoate + CO2 <=> (2S)-2-Isopropyl-3-oxosuccinate (R01652). Non-enzymatic.

[dTDP-L-Rha biosynthesis, Glc-1P => dTDP-L-Rha (module M00793, complete in this genome)]
1. D-Glucose 1-phosphate <=> dTDP-glucose. dTTP + D-Glucose 1-phosphate <=> Diphosphate + dTDP-glucose (R02328, EC 2.7.7.24). Catalysed by glucose-1-phosphate thymidylyltransferase: H045_22315.
2. dTDP-glucose <=> dTDP-4-oxo-6-deoxy-D-glucose. dTDP-glucose <=> dTDP-4-oxo-6-deoxy-D-glucose + H2O (R06513, EC 4.2.1.46). Catalysed by dTDP-glucose 4,6-dehydratase: H045_22320.
3. dTDP-4-oxo-6-deoxy-D-glucose <=> dTDP-4-dehydro-beta-L-rhamnose (R06514, EC 5.1.3.13). Catalysed by dTDP-4-dehydrorhamnose 3,5-epimerase: H045_22310.
4. dTDP-4-dehydro-beta-L-rhamnose <=> dTDP-L-rhamnose. dTDP-L-rhamnose + NADP+ <=> dTDP-4-dehydro-beta-L-rhamnose + NADPH + H+ (R02777, EC 1.1.1.133). Catalysed by dTDP-4-dehydrorhamnose reductase: H045_17805, H045_22305.

[Phenylalanine biosynthesis, chorismate => phenylpyruvate => phenylalanine (module M00024, complete in this genome)]
1. Chorismate <=> Prephenate (R01715, EC 5.4.99.5). Catalysed by chorismate mutase: H045_22600; chorismate mutase / prephenate dehydratase: H045_04630.
2. Prephenate <=> Phenylpyruvate. Prephenate <=> Phenylpyruvate + H2O + CO2 (R01373, EC 4.2.1.51, 4.2.1.91). Catalysed by cyclohexadienyl dehydratase: H045_04115; chorismate mutase / prephenate dehydratase: H045_04630.
3. Phenylpyruvate <=> L-Phenylalanine. L-Phenylalanine + 2-Oxoglutarate <=> Phenylpyruvate + L-Glutamate (R00694, EC 2.6.1.1, 2.6.1.57, 2.6.1.9). Catalysed by aspartate aminotransferase: H045_13230; histidinol-phosphate aminotransferase: H045_01255, H045_04635, H045_16355; aromatic-amino-acid transaminase: H045_12265.

[Tyrosine biosynthesis, chorismate => arogenate => tyrosine (module M00040, complete in this genome)]
1. Chorismate <=> Prephenate. Reaction R01715 (H045_22600, H045_04630), as in step 1 of module M00024.
2. Prephenate <=> L-Arogenate. Oxaloacetate + L-Arogenate <=> L-Aspartate + Prephenate (R01731, EC 2.6.1.57). Catalysed by aromatic-amino-acid transaminase: H045_12265.
3. L-Arogenate <=> L-Tyrosine. L-Arogenate + NAD+ <=> L-Tyrosine + CO2 + NADH + H+ (R00732, EC 1.3.1.43). Catalysed by cyclohexadieny/prephenate dehydrogenase / 3-phosphoshikimate 1-carboxyvinyltransferase: H045_04640.

[Cysteine biosynthesis, serine => cysteine (module M00021, complete in this genome)]
1. L-Serine <=> O-Acetyl-L-serine. L-Serine + Acetyl-CoA <=> O-Acetyl-L-serine + CoA (R00586, EC 2.3.1.30). Catalysed by serine O-acetyltransferase: H045_14025, H045_16220, H045_22155.
2. O-Acetyl-L-serine + Hydrogen sulfide <=> L-Cysteine. O-Acetyl-L-serine + Hydrogen sulfide <=> L-Cysteine + Acetate (R00897, EC 2.5.1.47). Catalysed by cysteine synthase: H045_02025, H045_04215, H045_14020.

[C5 isoprenoid biosynthesis, non-mevalonate pathway (module M00096, partly present)]
1. D-Glyceraldehyde 3-phosphate + Pyruvate <=> 1-Deoxy-D-xylulose 5-phosphate. Pyruvate + D-Glyceraldehyde 3-phosphate <=> 1-Deoxy-D-xylulose 5-phosphate + CO2 (R05636, EC 2.2.1.7). Catalysed by 1-deoxy-D-xylulose-5-phosphate synthase: H045_17690.
2. 1-Deoxy-D-xylulose 5-phosphate <=> 2-C-Methyl-D-erythritol 4-phosphate. 2-C-Methyl-D-erythritol 4-phosphate + NADP+ <=> 1-Deoxy-D-xylulose 5-phosphate + NADPH + H+ (R05688, EC 1.1.1.267). Catalysed by 1-deoxy-D-xylulose-5-phosphate reductoisomerase: H045_03190.
3. 2-C-Methyl-D-erythritol 4-phosphate <=> 4-(Cytidine 5'-diphospho)-2-C-methyl-D-erythritol. 2-C-Methyl-D-erythritol 4-phosphate + CTP <=> 4-(Cytidine 5'-diphospho)-2-C-methyl-D-erythritol + Diphosphate (R05633, EC 2.7.7.60). Catalysed by 2-C-methyl-D-erythritol 4-phosphate cytidylyltransferase: ispD (H045_03270).
4. 4-(Cytidine 5'-diphospho)-2-C-methyl-D-erythritol <=> 2-Phospho-4-(cytidine 5'-diphospho)-2-C-methyl-D-erythritol. 4-(Cytidine 5'-diphospho)-2-C-methyl-D-erythritol + ATP <=> 2-Phospho-4-(cytidine 5'-diphospho)-2-C-methyl-D-erythritol + ADP (R05634, EC 2.7.1.148). Catalysed by 4-diphosphocytidyl-2-C-methyl-D-erythritol kinase: ipk (H045_00495).
5. 2-Phospho-4-(cytidine 5'-diphospho)-2-C-methyl-D-erythritol <=> 2-C-Methyl-D-erythritol 2,4-cyclodiphosphate. 2-Phospho-4-(cytidine 5'-diphospho)-2-C-methyl-D-erythritol <=> 2-C-Methyl-D-erythritol 2,4-cyclodiphosphate + CMP (R05637, EC 4.6.1.12). Catalysed by 2-C-methyl-D-erythritol 2,4-cyclodiphosphate synthase: ispF (H045_03290).
6. 2-C-Methyl-D-erythritol 2,4-cyclodiphosphate <=> 1-Hydroxy-2-methyl-2-butenyl 4-diphosphate. 2-C-Methyl-D-erythritol 2,4-cyclodiphosphate + 2 Reduced ferredoxin <=> 1-Hydroxy-2-methyl-2-butenyl 4-diphosphate + H2O + 2 Oxidized ferredoxin (R08689, EC 1.17.7.1). Catalysed by (E)-4-hydroxy-3-methylbut-2-enyl-diphosphate synthase: ispG (H045_16155). Alternatively: 1-Hydroxy-2-methyl-2-butenyl 4-diphosphate + H2O + Oxidized flavodoxin <=> 2-C-Methyl-D-erythritol 2,4-cyclodiphosphate + Reduced flavodoxin (R10859, EC 1.17.7.3). Catalysed by (E)-4-hydroxy-3-methylbut-2-enyl-diphosphate synthase: ispG.
7. 1-Hydroxy-2-methyl-2-butenyl 4-diphosphate <=> Isopentenyl diphosphate. 1-Hydroxy-2-methyl-2-butenyl 4-diphosphate + 2 Reduced ferredoxin + 2 H+ <=> Isopentenyl diphosphate + 2 Oxidized ferredoxin + H2O (R05884, EC 1.17.7.4). Catalysed by 4-hydroxy-3-methylbut-2-en-1-yl diphosphate reductase: ispH (H045_00680).
8. Isopentenyl diphosphate <=> Dimethylallyl diphosphate. Reaction R01123. No gene is listed for this step.

[Lysine biosynthesis, DAP aminotransferase pathway, aspartate => lysine (module M00527, partly present)]
1. L-Aspartate <=> 4-Phospho-L-aspartate. Reaction R00480 (H045_14780), as in step 1 of module M00018.
2. 4-Phospho-L-aspartate <=> L-Aspartate 4-semialdehyde. Reaction R02291 (H045_12195), as in step 2 of module M00018.
3. L-Aspartate 4-semialdehyde <=> (2S,4S)-4-Hydroxy-2,3,4,5-tetrahydrodipicolinate. L-Aspartate 4-semialdehyde + Pyruvate <=> (2S,4S)-4-Hydroxy-2,3,4,5-tetrahydrodipicolinate + H2O (R10147, EC 4.3.3.7). Catalysed by 4-hydroxy-tetrahydrodipicolinate synthase: H045_03980.
4. (2S,4S)-4-Hydroxy-2,3,4,5-tetrahydrodipicolinate <=> 2,3,4,5-Tetrahydrodipicolinate. 2,3,4,5-Tetrahydrodipicolinate + NAD+ + H2O <=> (2S,4S)-4-Hydroxy-2,3,4,5-tetrahydrodipicolinate + NADH + H+ (R04198, EC 1.17.1.8). Catalysed by 4-hydroxy-tetrahydrodipicolinate reductase: H045_16890. Alternatively: 2,3,4,5-Tetrahydrodipicolinate + NADP+ + H2O <=> (2S,4S)-4-Hydroxy-2,3,4,5-tetrahydrodipicolinate + NADPH + H+ (R04199, EC 1.17.1.8). Catalysed by 4-hydroxy-tetrahydrodipicolinate reductase: H045_16890.
5. 2,3,4,5-Tetrahydrodipicolinate <=> LL-2,6-Diaminoheptanedioate. Reaction R07613. No gene is listed for this step.
6. LL-2,6-Diaminoheptanedioate <=> meso-2,6-Diaminoheptanedioate (R02735, EC 5.1.1.7). Catalysed by diaminopimelate epimerase: dapF (H045_02020), dapF (H045_20035).
7. meso-2,6-Diaminoheptanedioate <=> L-Lysine. meso-2,6-Diaminoheptanedioate <=> L-Lysine + CO2 (R00451, EC 4.1.1.20). Catalysed by diaminopimelate decarboxylase: H045_20030.
